One carbon pool by folate in Clostridioides difficile M68
Subsystem of 699037.5 (emmamglass/PATHGENN), a genome-scale metabolic model of Clostridioides difficile M68. It holds 17 reactions and 13 genes.
The model file names no subsystems; reactions are grouped by the subsystem or pathway that their identifiers have in BiGG, VMH, KEGG or MetaCyc, so a group may be only a fragment of its pathway.
Gene identifiers with a prefix, such as cdc:CD196_3246, appear to be sequence matches in KEGG and can belong to other species.

1. 5-Formyltetrahydrofolate Cyclo-Ligase (rxn32228_c), EC 6.3.3.2
   5-Formyltetrahydrofolate + ATP -> 5-10-Methenyltetrahydrofolate + ADP + Phosphate  (cytosol)
   Genes: cdc:CD196_3246

2. Methenyltetrahydrofolate Cyclohydrolase (rxn35246_c), EC 3.5.4.9
   H+ + 10-Formyltetrahydrofolate <-> H2O + 5-10-Methenyltetrahydrofolate  (cytosol)
   Genes: pdc:CDIF630_00836

3. Methylenetetrahydrofolate Dehydrogenase (Nadp+) (rxn32777_c), EC 1.5.1.5
   NADPH + 5-10-Methenyltetrahydrofolate <-> NADP + 5-10-Methylenetetrahydrofolate  (cytosol)
   Genes: pdc:CDIF630_00836

4. 5-Methyltetrahydrofolate:Nad+ Oxidoreductase (rxn35346_c), EC 1.5.1.20
   5-10-Methylenetetrahydrofolate + NADH + H+ <-> 5-Methyltetrahydrofolate + NAD  (cytosol)
   Genes: cdc:CD196_0667 or tid:Thein_1161

5. 5,10-methylenetetrahydrofolate reductase (FADH)-(NADP) (rxn31870_c), EC 1.5.1.20
   NADPH + H+ + 5-10-Methylenetetrahydrofolate <-> NADP + 5-Methyltetrahydrofolate  (cytosol)
   Genes: cdc:CD196_0667 or tid:Thein_1161

6. N2-Formyl-N1-(5-phospho-D-ribosyl)glycinamide formyltransferase (rxn35343_c), EC 2.1.2.2
   2 H+ + Tetrahydrofolate + N-Formyl-GAR <-> H2O + 5-10-Methenyltetrahydrofolate + GAR  (cytosol)
   Genes: cdf:CD630_02220

7. 5-Formiminotetrahydrofolate ammonia-lyase (cyclizing) (rxn01654_c), EC 4.3.1.4
   5-Formiminotetrahydrofolate + 2 H+ <-> NH3 + 5-10-Methenyltetrahydrofolate  (cytosol)
   Genes: bbau:AEM51_01765

8. RXN-6321 (rxn24149_c), EC 2.1.2.10
   H+ + 5-Formyltetrahydrofolate -> H2O + 5-10-Methenyltetrahydrofolate  (cytosol)
   Genes: dsl:Dacsa_3563

9. 5-Formyltetrahydrofolate:L-glutamate N-formiminotransferase (rxn02283_c), EC 2.1.2.5
   L-Glutamate + 5-Formyltetrahydrofolate -> N-Formyl-L-glutamate + H+ + Tetrahydrofolate  (cytosol)
   Genes: bbau:AEM51_01765

10. 10-Formyltetrahydrofolate:L-methionyl-tRNA N-formyltransferase (rxn30128_c), EC 2.1.2.9
   10-Formyltetrahydrofolate + L-Methionyl-tRNA <-> N-Formylmethionyl-tRNA + H+ + Tetrahydrofolate  (cytosol)
   Genes: srb:P148_SR1C001G0826 or tmr:Tmar_0918 or cdf:CD630_25840

11. Formate--Tetrahydrofolate Ligase (rxn31923_c), EC 6.3.4.3
   ATP + Formate + Tetrahydrofolate <-> ADP + Phosphate + 10-Formyltetrahydrofolate  (cytosol)
   Genes: cdf:CD630_07180

12. 5,6,7,8-Tetrahydrofolate:Nadp+ Oxidoreductase (rxn12649_c), EC 1.5.1.3
   Folate + 2 NADPH + 2 H+ <-> 2 NADP + Tetrahydrofolate  (cytosol)
   Genes: magq:MGMAQ_1565 or dat:HRM2_08780

13. 5,6,7,8-tetrahydrofolate:NADP+ oxidoreductase (rxn30104_c), EC 1.5.1.3
   NADP + Tetrahydrofolate <-> NADPH + H+ + Dihydrofolate  (cytosol)
   Genes: magq:MGMAQ_1565 or dat:HRM2_08780

14. Dihydrofolate:NAD+ oxidoreductase (rxn01601_c), EC 1.5.1.3
   Dihydrofolate + NAD <-> NADH + H+ + Folate  (cytosol)
   Genes: magq:MGMAQ_1565 or dat:HRM2_08780

15. 5,6,7,8-Tetrahydrofolate:NAD+ oxidoreductase (rxn14120_c), EC 1.5.1.3
   2 NAD + Tetrahydrofolate <-> 2 NADH + 2 H+ + Folate  (cytosol)
   Genes: magq:MGMAQ_1565 or dat:HRM2_08780

16. Dihydrofolate:NADP+ oxidoreductase (rxn01602_c), EC 1.5.1.3
   NADP + Dihydrofolate <-> NADPH + H+ + Folate  (cytosol)
   Genes: magq:MGMAQ_1565 or dat:HRM2_08780

17. 5,6,7,8-Tetrahydrofolate:NAD+ oxidoreductase (rxn32434_c), EC 1.5.1.3
   NADH + H+ + Dihydrofolate <-> NAD + Tetrahydrofolate  (cytosol)
   Genes: magq:MGMAQ_1565 or dat:HRM2_08780

Genes: cdc:CD196_0667, tid:Thein_1161, srb:P148_SR1C001G0826, tmr:Tmar_0918, cdf:CD630_25840, cdc:CD196_3246, dsl:Dacsa_3563, cdf:CD630_07180, magq:MGMAQ_1565, dat:HRM2_08780, pdc:CDIF630_00836, cdf:CD630_02220, bbau:AEM51_01765